Aminosugar metabolism in Collinsella aerofaciens ATCC 25986
Subsystem of AGORA 1.03 Collinsella aerofaciens ATCC 25986, a genome-scale metabolic model of Collinsella aerofaciens ATCC 25986. It holds 15 reactions and 11 genes.

1. N-acetylgalactosamine kinase (6-phosphate) (ACGALK3)
   N-acetyl-D-galactosamine + ATP => N-Acetyl-D-galactosamine 6-phosphate + ADP + proton  (cytosol)

2. N-acetylgalactosamine-6-phosphate amidohydrolase (AGDC2)
   N-Acetyl-D-galactosamine 6-phosphate + Water => acetate + D-galactosamine-6-phosphate  (cytosol)

3. Galactosamine-6-phosphate deaminase (GALAM6PDA)
   D-galactosamine-6-phosphate + Water => Ammonium + D-Tagatose 6-phosphate  (cytosol)

4. N-Acetylglucosamine Kinase (ACGAMK), EC 2.7.1.59
   N-acetyl-D-glucosamine + ATP => N-acetyl-D-glucosamine 6-phosphate(2-) + ADP + proton  (cytosol)

5. N-Acetylglucosamine-6-Phosphate Deacetylase (AGDC), EC 3.5.1.25
   N-acetyl-D-glucosamine 6-phosphate(2-) + Water => acetate + D-Glucosamine 6-phosphate  (cytosol)
   Genes: 411903.6.peg.2045 or 411903.6.peg.2053

6. Glucosamine-6-Phosphate Deaminase (G6PDA), EC 3.5.99.6
   D-Glucosamine 6-phosphate + Water => D-Fructose 6-phosphate + Ammonium  (cytosol)
   Genes: 411903.6.peg.658

7. Glutamine-Fructose-6-Phosphate Transaminase (GF6PTA), EC 2.6.1.16
   D-Fructose 6-phosphate + L-glutamine => D-Glucosamine 6-phosphate + L-glutamate(1-)  (cytosol)
   Genes: 411903.6.peg.1495 or 411903.6.peg.1719 or 411903.6.peg.1725

8. N-acetylmannosamine 6-phosphate epimerase (AMANAPEr), EC 5.1.3.9
   N-acetyl-D-mannosamine 6-phosphate(2-) <=> N-acetyl-D-glucosamine 6-phosphate(2-)  (cytosol)
   Genes: 411903.6.peg.1948

9. N-Acetylneuraminate lyase (ACNML), EC 4.1.3.3
   N-acetylneuraminate => N-acetyl-D-mannosamine + pyruvate  (cytosol)

10. N-Acetyl-D-Mannosamine Kinase (AMANK), EC 2.7.1.60
   N-acetyl-D-mannosamine + ATP => N-acetyl-D-mannosamine 6-phosphate(2-) + ADP + proton  (cytosol)

11. Hexokinase (D-Glucosamine:ATP) (HEX10), EC 2.7.1.1, 2.7.1.8
   ATP + D-Glucosamine => ADP + D-Glucosamine 6-phosphate + proton  (cytosol)

12. UDP-N-Acetylglucosamine Diphosphorylase (UAGDP), EC 2.7.7.23
   N-Acetyl-D-glucosamine 1-phosphate + proton + UTP => Diphosphate + UDP-N-acetyl-alpha-D-glucosamine(2-)  (cytosol)
   Genes: 411903.6.peg.1645

13. UDP-N-Acetylglucosamine 4-Epimerase (UAG4E), EC 5.1.3.2, 5.1.3.7
   UDP-N-acetyl-alpha-D-glucosamine(2-) <=> UDP-N-acetyl-D-galactosamine(2-)  (cytosol)
   Genes: 411903.6.peg.1712

14. UDP-N-acetylglucosamine 1-carboxyvinyltransferase (EC 2.5.1.7) (UAGCVT_r)
   Phosphoenolpyruvate + UDP-N-acetyl-alpha-D-glucosamine(2-) <=> hydrogenphosphate + UDP-N-acetyl-3-O-(1-carboxyvinyl)-D-glucosamine  (cytosol)
   Genes: 411903.6.peg.1577

15. UDPgalactopyranose mutase (UDPGALM), EC 5.4.99.9
   UDP-D-galactose(2-) => UDP-D-galacto-1,4-furanose  (cytosol)
   Genes: 411903.6.peg.327